# Cardiolipin Biosynthesis CL(i-13:0/a-21:0/i-21:0/a-15:0) (SMP0056506, PW057424)

Organism: Homo sapiens
Category: Disease

## Description
Cardiolipin (CL) is an important component of the inner mitochondrial membrane where it constitutes about 20% of the total lipid composition. It is essential for the optimal function of numerous enzymes that are involved in mitochondrial energy metabolism. (Wikipedia) Cardiolipin biosynthesis occurs mainly in the mitochondria, but there also exists an alternative synthesis route for CDP-diacylglycerol that takes place in the endoplasmic reticulum. This second route may supplement this pathway. All membrane-localized enzymes are coloured dark green in the image. First, dihydroxyacetone phosphate (or glycerone phosphate) from glycolysis is used by the cytosolic enzyme glycerol-3-phosphate dehydrogenase [NAD(+)] to synthesize sn-glycerol 3-phosphate. Second, the mitochondrial outer membrane enzyme glycerol-3-phosphate acyltransferase esterifies an acyl-group to the sn-1 position of sn-glycerol 3-phosphate to form 1-acyl-sn-glycerol 3-phosphate (lysophosphatidic acid or LPA). Third, the enzyme 1-acyl-sn-glycerol-3-phosphate acyltransferase converts LPA into phosphatidic acid (PA or 1,2-diacyl-sn-glycerol 3-phosphate) by esterifying an acyl-group to the sn-2 position of the glycerol backbone. PA is then transferred to the inner mitochondrial membrane to continue cardiolipin synthesis. Fourth, magnesium-dependent phosphatidate cytidylyltransferase catalyzes the conversion of PA into CDP-diacylglycerol. Fifth, CDP-diacylglycerol--glycerol-3-phosphate 3-phosphatidyltransferase synthesizes phosphatidylglycerophosphate (PGP). Sixth, phosphatidylglycerophosphatase and protein-tyrosine phosphatase dephosphorylates PGP to form phosphatidylglycerol (PG). Last, cardiolipin synthase catalyzes the synthesis of cardiolipin by transferring a phosphatidyl group from a second CDP-diacylglycerol to PG. It requires a divalent metal cation cofactor. Newly synthesized cardiolipins undergo remodeling, a process carried out by the enzyme tafazzin. A mutated tafazzin gene disrupts this post-synthetic remodeling and causes Barth syndrome (BTHS), an X-linked human disease (PMID: 16973164). BTHS patients seem to lack acyl specificity and consequently, many potential cardiolipin species can exist (PMID: 16226238).

## Proteins
Phosphatidate cytidylyltransferase 2 (CDS2, O95674); Cardiolipin synthase (CRLS1, Q9UJA2); CDP-diacylglycerol--glycerol-3-phosphate 3-phosphatidyltransferase, mitochondrial (PGS1, Q32NB8); Glycerol-3-phosphate acyltransferase 1, mitochondrial (GPAM, Q9HCL2); Glycerol-3-phosphate dehydrogenase [NAD(+)], cytoplasmic (GPD1, P21695); Phosphatidylglycerophosphatase and protein-tyrosine phosphatase 1 (PTPMT1, Q8WUK0); 1-acyl-sn-glycerol-3-phosphate acyltransferase epsilon (AGPAT5, Q9NUQ2)

## Metabolites
Anteisoheneicosanoyl-CoA; CDP-DG(i-13:0/a-21:0); CDP-DG(i-21:0/a-15:0); CL(i-13:0/a-21:0/i-21:0/a-15:0); Coenzyme A; Cytidine monophosphate; Cytidine triphosphate; Dihydroxyacetone phosphate; Glycerol 3-phosphate; Hydrogen Ion; Isotridecanoyl-CoA; LPA(i-13:0/0:0); NAD; NADH; PA(i-13:0/a-21:0); PG(i-13:0/a-21:0); PGP(i-13:0/a-21:0); Phosphate; Pyrophosphate; Water

## Reactions and transport
1. NADH + Dihydroxyacetone phosphate + Hydrogen Ion => NAD + Glycerol 3-phosphate; catalyst: Glycerol-3-phosphate dehydrogenase [NAD(+)], cytoplasmic (GPD1)
2. Isotridecanoyl-CoA + Glycerol 3-phosphate => Coenzyme A + LPA(i-13:0/0:0); catalyst: Glycerol-3-phosphate acyltransferase 1, mitochondrial (GPAM)
3. LPA(i-13:0/0:0) + Anteisoheneicosanoyl-CoA => Coenzyme A + PA(i-13:0/a-21:0); catalyst: 1-acyl-sn-glycerol-3-phosphate acyltransferase epsilon (AGPAT5)
4. Cytidine triphosphate + PA(i-13:0/a-21:0) => Pyrophosphate + CDP-DG(i-13:0/a-21:0); catalyst: Phosphatidate cytidylyltransferase 2 (CDS2); EC 2.7.7.41
5. CDP-DG(i-13:0/a-21:0) + Glycerol 3-phosphate => Cytidine monophosphate + PGP(i-13:0/a-21:0); catalyst: CDP-diacylglycerol--glycerol-3-phosphate 3-phosphatidyltransferase, mitochondrial (PGS1); EC 2.7.8.5
6. PGP(i-13:0/a-21:0) + Water => PG(i-13:0/a-21:0) + Phosphate; catalyst: Phosphatidylglycerophosphatase and protein-tyrosine phosphatase 1 (PTPMT1)
7. PG(i-13:0/a-21:0) + CDP-DG(i-21:0/a-15:0) => Cytidine monophosphate + CL(i-13:0/a-21:0/i-21:0/a-15:0); catalyst: Cardiolipin synthase (CRLS1)

## Linked pathways
Glycolysis via Dihydroxyacetone phosphate

## References
PMID 16678169, PMID 21173190, PMID 22409430, PMID 18238778, PMID 16460752, PMID 24549054, PMID 7772607, PMID 14702039, PMID 17974005